One subsystem of KBase model GCF_000019785.1, a genome-scale metabolic model of Leptothrix cholodnii SP-6: 63 reactions and 15 genes.
The model file names no subsystems; reactions are grouped by the subsystem or pathway that their identifiers have in BiGG, VMH, KEGG or MetaCyc, so a group may be only a fragment of its pathway.

- ATP + 1,2-Diacyl-sn-glycerol ditetradec-7-enoyl <-> ADP + 1,2-ditetradec-7-enoyl-sn-glycerol 3-phosphate in the cytosol. diacylglycerol kinase (n-C14:1) (EC 2.7.1.107), encoded by LCHO_RS14505.
- CTP + 1,2-ditetradec-7-enoyl-sn-glycerol 3-phosphate <-> PPi + H+ + CDP-1,2-ditetradec-7-enoylglycerol in the cytosol. CDP-diacylglycerol synthetase (n-C14:1) (EC 2.7.7.41), encoded by LCHO_RS14235.
- Glycerol-3-phosphate + CDP-1,2-ditetradec-7-enoylglycerol <-> CMP + Phosphatidylglycerophosphate ditetradec-7-enoyl in the cytosol. Phosphatidylglycerol synthase (n-C14:1) (EC 2.7.8.5), encoded by LCHO_RS09680.
- H2O + Phosphatidylglycerophosphate ditetradec-7-enoyl -> Phosphate + H+ + Phosphatidylglycerol ditetradec-7-enoyl in the cytosol. phosphatidylglycerol phosphate phosphatase (n-C14:1) (EC 3.1.3.27), encoded by LCHO_RS19525.
- L-Serine + CDP-1,2-ditetradec-7-enoylglycerol -> CMP + 2 H+ + phosphatidylserine ditetradec-7-enoyl in the cytosol. Phosphatidylserine syntase (n-C14:1) (EC 2.7.8.8), encoded by LCHO_RS14465.
- 2 H+ + phosphatidylserine ditetradec-7-enoyl <-> CO2 + phosphatidylethanolamine ditetradec-7-enoyl in the cytosol. Phosphatidylserine decarboxylase (n-C14:1) (EC 4.1.1.65), encoded by LCHO_RS21170 and LCHO_RS17935.
- H2O + Glycerophosphoglycerol -> H+ + Glycerol-3-phosphate + Glycerol in the cytosol. Glycerophosphodiester phosphodiesterase (Glycerophosphoglycerol) (EC 3.1.4.46), encoded by LCHO_RS16795 and LCHO_RS03750.
- NADP + Glycerol-3-phosphate <-> NADPH + H+ + Glycerone-phosphate in the cytosol. sn-Glycerol-3-phosphate:NADP+ 2-oxidoreductase (EC 1.1.1.94), encoded by LCHO_RS18990. KEGG R00844.
- NAD + Glycerol-3-phosphate <-> NADH + H+ + Glycerone-phosphate in the cytosol. sn-Glycerol-3-phosphate:NAD+ 2-oxidoreductase (EC 1.1.1.8, 1.1.1.94), encoded by LCHO_RS18990. KEGG R00842.
- FAD + H+ + Glycerol-3-phosphate <-> Glycerone-phosphate + FADH2 in the cytosol. sn-Glycerol-3-phosphate:(acceptor) 2-oxidoreductase (EC 1.1.5.3, 1.1.99.5), encoded by LCHO_RS16070. KEGG R00848.
- H+ + Glycerol-3-phosphate + Octadecanoyl-ACP -> ACP + 1-octadecanoyl-sn-glycerol 3-phosphate in the cytosol. glycerol-3-phosphate acyltransferase (C18:0) (EC 2.3.1.15), encoded by LCHO_RS03080.
- 2 H+ + Octadecanoyl-ACP + 1-octadecanoyl-sn-glycerol 3-phosphate -> ACP + 1,2-dioctadecanoyl-sn-glycerol 3-phosphate in the cytosol. 1-octadecanoyl-sn-glycerol 3-phosphate O-acyltransferase (n-C18:0) (EC 2.3.1.51), encoded by LCHO_RS19705.
- CTP + 1,2-dioctadecanoyl-sn-glycerol 3-phosphate <-> PPi + H+ + CDP-1,2-dioctadecanoylglycerol in the cytosol. CDP-diacylglycerol synthetase (n-C18:0) (EC 2.7.7.41), encoded by LCHO_RS14235.
- L-Serine + CDP-1,2-dioctadecanoylglycerol -> CMP + 2 H+ + phosphatidylserine dioctadecanoyl in the cytosol. Phosphatidylserine syntase (n-C18:0) (EC 2.7.8.8), encoded by LCHO_RS14465.
- 2 H+ + phosphatidylserine dioctadecanoyl <-> CO2 + phosphatidylethanolamine dioctadecanoyl in the cytosol. Phosphatidylserine decarboxylase (n-C18:0) (EC 4.1.1.65), encoded by LCHO_RS21170 and LCHO_RS17935.
- Glycerol-3-phosphate + CDP-1,2-dioctadecanoylglycerol <-> CMP + Phosphatidylglycerophosphate dioctadecanoyl in the cytosol. Phosphatidylglycerol synthase (n-C18:0) (EC 2.7.8.5), encoded by LCHO_RS09680.
- H2O + Phosphatidylglycerophosphate dioctadecanoyl -> Phosphate + H+ + Phosphatidylglycerol dioctadecanoyl in the cytosol. phosphatidylglycerol phosphate phosphatase (n-C18:0) (EC 3.1.3.27), encoded by LCHO_RS19525.
- ATP + 1,2-Diacyl-sn-glycerol dioctadecanoyl <-> ADP + 1,2-dioctadecanoyl-sn-glycerol 3-phosphate in the cytosol. diacylglycerol kinase (n-C18:0) (EC 2.7.1.107), encoded by LCHO_RS14505.
- Glycerol-3-phosphate + CDP-1,2-dihexadecanoylglycerol <-> CMP + Phosphatidylglycerophosphate dihexadecanoyl in the cytosol. Phosphatidylglycerol synthase (n-C16:0) (EC 2.7.8.5), encoded by LCHO_RS09680.
- H2O + Phosphatidylglycerophosphate dihexadecanoyl -> Phosphate + H+ + Phosphatidylglycerol dihexadecanoyl in the cytosol. phosphatidylglycerol phosphate phosphatase (n-C16:0) (EC 3.1.3.27), encoded by LCHO_RS19525.
- Glycerol-3-phosphate + CDP-1,2-dioctadec-11-enoylglycerol <-> CMP + Phosphatidylglycerophosphate dioctadec-11-enoyl in the cytosol. Phosphatidylglycerol synthase (n-C18:1) (EC 2.7.8.5), encoded by LCHO_RS09680.
- H2O + Phosphatidylglycerophosphate dioctadec-11-enoyl -> Phosphate + H+ + Phosphatidylglycerol dioctadec-11-enoyl in the cytosol. phosphatidylglycerol phosphate phosphatase (n-C18:1) (EC 3.1.3.27), encoded by LCHO_RS19525.
- Glycerol-3-phosphate + Dodecanoyl-ACP -> ACP + 1-dodecanoyl-sn-glycerol 3-phosphate in the cytosol. glycerol-3-phosphate acyltransferase (C12:0) (EC 2.3.1.15), encoded by LCHO_RS03080.
- H+ + Dodecanoyl-ACP + 1-dodecanoyl-sn-glycerol 3-phosphate -> ACP + 1,2-didodecanoyl-sn-glycerol 3-phosphate in the cytosol. 1-tetradecanoyl-sn-glycerol 3-phosphate O-acyltransferase (n-C12:0) (EC 2.3.1.51), encoded by LCHO_RS19705.
- CTP + 1,2-didodecanoyl-sn-glycerol 3-phosphate <-> PPi + H+ + CDP-1,2-didodecanoylglycerol in the cytosol. CDP-diacylglycerol synthetase (n-C12:0) (EC 2.7.7.41), encoded by LCHO_RS14235.
- L-Serine + CDP-1,2-didodecanoylglycerol -> CMP + 2 H+ + phosphatidylserine didodecanoyl in the cytosol. Phosphatidylserine syntase (n-C12:0) (EC 2.7.8.8), encoded by LCHO_RS14465.
- 2 H+ + phosphatidylserine didodecanoyl <-> CO2 + phosphatidylethanolamine didodecanoyl in the cytosol. Phosphatidylserine decarboxylase (n-C12:0) (EC 4.1.1.65), encoded by LCHO_RS21170 and LCHO_RS17935.
- Glycerol-3-phosphate + CDP-1,2-didodecanoylglycerol <-> CMP + Phosphatidylglycerophosphate didodecanoyl in the cytosol. Phosphatidylglycerol synthase (n-C12:0) (EC 2.7.8.5), encoded by LCHO_RS09680.
- H2O + Phosphatidylglycerophosphate didodecanoyl -> Phosphate + H+ + Phosphatidylglycerol didodecanoyl in the cytosol. phosphatidylglycerol phosphate phosphatase (n-C14:0) (EC 3.1.3.27), encoded by LCHO_RS19525.
- ATP + 1,2-Diacyl-sn-glycerol didodecanoyl <-> ADP + 1,2-didodecanoyl-sn-glycerol 3-phosphate in the cytosol. diacylglycerol kinase (n-C12:0) (EC 2.7.1.107), encoded by LCHO_RS14505.
- Glycerol-3-phosphate + Myristoyl-ACP -> ACP + 1-tetradecanoyl-sn-glycerol 3-phosphate in the cytosol. glycerol-3-phosphate acyltransferase (C14:0) (EC 2.3.1.15), encoded by LCHO_RS03080.
- H+ + Myristoyl-ACP + 1-tetradecanoyl-sn-glycerol 3-phosphate -> ACP + 1,2-ditetradecanoyl-sn-glycerol 3-phosphate in the cytosol. 1-tetradecanoyl-sn-glycerol 3-phosphate O-acyltransferase (n-C14:0) (EC 2.3.1.51), encoded by LCHO_RS19705.
- CTP + 1,2-ditetradecanoyl-sn-glycerol 3-phosphate <-> PPi + H+ + CDP-1,2-ditetradecanoylglycerol in the cytosol. CDP-diacylglycerol synthetase (n-C14:0) (EC 2.7.7.41), encoded by LCHO_RS14235.
- L-Serine + CDP-1,2-ditetradecanoylglycerol -> CMP + 2 H+ + phosphatidylserine ditetradecanoyl in the cytosol. Phosphatidylserine syntase (n-C14:0) (EC 2.7.8.8), encoded by LCHO_RS14465.
- 2 H+ + phosphatidylserine ditetradecanoyl <-> CO2 + phosphatidylethanolamine ditetradecanoyl in the cytosol. Phosphatidylserine decarboxylase (n-C14:0) (EC 4.1.1.65), encoded by LCHO_RS21170 and LCHO_RS17935.
- Glycerol-3-phosphate + CDP-1,2-ditetradecanoylglycerol <-> CMP + Phosphatidylglycerophosphate ditetradecanoyl in the cytosol. Phosphatidylglycerol synthase (n-C14:0) (EC 2.7.8.5), encoded by LCHO_RS09680.
- H2O + Phosphatidylglycerophosphate ditetradecanoyl -> Phosphate + H+ + Phosphatidylglycerol ditetradecanoyl in the cytosol. phosphatidylglycerol phosphate phosphatase (n-C14:0) (EC 3.1.3.27), encoded by LCHO_RS19525.
- ATP + 1,2-Diacyl-sn-glycerol ditetradecanoyl <-> ADP + 1,2-ditetradecanoyl-sn-glycerol 3-phosphate in the cytosol. diacylglycerol kinase (n-C14:0) (EC 2.7.1.107), encoded by LCHO_RS14505.
- 2 H+ + Glycerol-3-phosphate + Octadecenoyl-ACP -> ACP + 1-octadec-11-enoyl-sn-glycerol 3-phosphate in the cytosol. glycerol-3-phosphate acyltransferase (C18:1) (EC 2.3.1.15), encoded by LCHO_RS03080.
- H+ + Octadecenoyl-ACP + 1-octadec-11-enoyl-sn-glycerol 3-phosphate -> ACP + 1,2-dioctadec-11-enoyl-sn-glycerol 3-phosphate in the cytosol. 1-octadec-7-enoyl-sn-glycerol 3-phosphate O-acyltransferase (n-C18:1) (EC 2.3.1.51), encoded by LCHO_RS19705.
- ATP + 1,2-Diacyl-sn-glycerol dioctadec-11-enoyl <-> ADP + 1,2-dioctadec-11-enoyl-sn-glycerol 3-phosphate in the cytosol. diacylglycerol kinase (n-C18:1) (EC 2.7.1.107), encoded by LCHO_RS14505.
- CTP + 1,2-dioctadec-11-enoyl-sn-glycerol 3-phosphate <-> PPi + H+ + CDP-1,2-dioctadec-11-enoylglycerol in the cytosol. CDP-diacylglycerol synthetase (n-C18:1) (EC 2.7.7.41), encoded by LCHO_RS14235.
- L-Serine + CDP-1,2-dioctadec-11-enoylglycerol -> CMP + 2 H+ + phosphatidylserine dioctadec-11-enoyl in the cytosol. Phosphatidylserine syntase (n-C18:1) (EC 2.7.8.8), encoded by LCHO_RS14465.
- 2 H+ + phosphatidylserine dioctadec-11-enoyl <-> CO2 + phosphatidylethanolamine dioctadec-11-enoyl in the cytosol. Phosphatidylserine decarboxylase (n-C18:1) (EC 4.1.1.65), encoded by LCHO_RS21170 and LCHO_RS17935.
- 2 H+ + Glycerol-3-phosphate + Tetradecenoyl-ACP -> ACP + 1-tetradec-7-enoyl-sn-glycerol 3-phosphate in the cytosol. glycerol-3-phosphate acyltransferase (C14:1) (EC 2.3.1.15), encoded by LCHO_RS03080.
- H+ + Tetradecenoyl-ACP + 1-tetradec-7-enoyl-sn-glycerol 3-phosphate -> ACP + 1,2-ditetradec-7-enoyl-sn-glycerol 3-phosphate in the cytosol. 1-tetradec-7-enoyl-sn-glycerol 3-phosphate O-acyltransferase (n-C14:1) (EC 2.3.1.51), encoded by LCHO_RS19705.
- 2 H+ + Glycerol-3-phosphate + Hexadecenoyl-ACP -> ACP + 1-hexadec-9-enoyl-sn-glycerol 3-phosphate in the cytosol. glycerol-3-phosphate acyltransferase (C16:1) (EC 2.3.1.15), encoded by LCHO_RS03080.
- H+ + Hexadecenoyl-ACP + 1-hexadec-9-enoyl-sn-glycerol 3-phosphate -> ACP + 1,2-dihexadec-9-enoyl-sn-glycerol 3-phosphate in the cytosol. 1-hexadec-7-enoyl-sn-glycerol 3-phosphate O-acyltransferase (n-C16:1) (EC 2.3.1.51), encoded by LCHO_RS19705.
- CTP + 1,2-dihexadec-9-enoyl-sn-glycerol 3-phosphate <-> PPi + H+ + CDP-1,2-dihexadec-9-enoylglycerol in the cytosol. CDP-diacylglycerol synthetase (n-C16:1) (EC 2.7.7.41), encoded by LCHO_RS14235.
- L-Serine + CDP-1,2-dihexadec-9-enoylglycerol -> CMP + 2 H+ + phosphatidylserine dihexadec-9-enoyl in the cytosol. Phosphatidylserine syntase (n-C16:1) (EC 2.7.8.8), encoded by LCHO_RS14465.
- 2 H+ + phosphatidylserine dihexadec-9-enoyl <-> CO2 + phosphatidylethanolamine dihexadec-9enoyl in the cytosol. Phosphatidylserine decarboxylase (n-C16:1) (EC 4.1.1.65), encoded by LCHO_RS21170 and LCHO_RS17935.
- Glycerol-3-phosphate + CDP-1,2-dihexadec-9-enoylglycerol <-> CMP + Phosphatidylglycerophosphate dihexadec-9-enoyl in the cytosol. Phosphatidylglycerol synthase (n-C16:1) (EC 2.7.8.5), encoded by LCHO_RS09680.
- H2O + Phosphatidylglycerophosphate dihexadec-9-enoyl -> Phosphate + H+ + Phosphatidylglycerol dihexadec-9-enoyl in the cytosol. phosphatidylglycerol phosphate phosphatase (n-C16:1) (EC 3.1.3.27), encoded by LCHO_RS19525.
- ATP + 1,2-Diacyl-sn-glycerol dihexadec-9-enoyl <-> ADP + 1,2-dihexadec-9-enoyl-sn-glycerol 3-phosphate in the cytosol. diacylglycerol kinase (n-C16:1) (EC 2.7.1.107), encoded by LCHO_RS14505.
- 2 H+ + Glycerol-3-phosphate + Palmitoyl-ACP -> ACP + 1-hexadecanoyl-sn-glycerol 3-phosphate in the cytosol. glycerol-3-phosphate acyltransferase (C16:0) (EC 2.3.1.15), encoded by LCHO_RS03080.
- H+ + Palmitoyl-ACP + 1-hexadecanoyl-sn-glycerol 3-phosphate -> ACP + 1,2-dihexadecanoyl-sn-glycerol 3-phosphate in the cytosol. 1-hexadecanoyl-sn-glycerol 3-phosphate O-acyltransferase (n-C16:0) (EC 2.3.1.51), encoded by LCHO_RS19705.
- ATP + 1,2-Diacyl-sn-glycerol dihexadecanoyl <-> ADP + 1,2-dihexadecanoyl-sn-glycerol 3-phosphate in the cytosol. diacylglycerol kinase (n-C16:0) (EC 2.7.1.107), encoded by LCHO_RS14505.
- CTP + 1,2-dihexadecanoyl-sn-glycerol 3-phosphate <-> PPi + H+ + CDP-1,2-dihexadecanoylglycerol in the cytosol. CDP-diacylglycerol synthetase (n-C16:0) (EC 2.7.7.41), encoded by LCHO_RS14235.
- L-Serine + CDP-1,2-dihexadecanoylglycerol -> CMP + 2 H+ + phosphatidylserine dihexadecanoyl in the cytosol. Phosphatidylserine syntase (n-C16:0) (EC 2.7.8.8), encoded by LCHO_RS14465.
- 2 H+ + phosphatidylserine dihexadecanoyl <-> CO2 + phosphatidylethanolamine dihexadecanoyl in the cytosol. Phosphatidylserine decarboxylase (n-C16:0) (EC 4.1.1.65), encoded by LCHO_RS21170 and LCHO_RS17935.
- H2O + Glycerophosphocholine -> H+ + Glycerol-3-phosphate + Choline in the cytosol. sn-Glycero-3-phosphocholine glycerophosphohydrolase (EC 3.1.4.2, 3.1.4.46), encoded by LCHO_RS16795 and LCHO_RS03750. KEGG R01030.
- H2O + Glycerophosphoethanolamine -> H+ + Glycerol-3-phosphate + Aminoethanol in the cytosol. sn-Glycero-3-phosphoethanolamine glycerophosphohydrolase (EC 3.1.4.2, 3.1.4.46), encoded by LCHO_RS16795 and LCHO_RS03750. KEGG R01470.
- Aminoethanol -> NH3 + Acetaldehyde in the cytosol. ethanolamine ammonia-lyase (acetaldehyde-forming) (EC 4.3.1.7), encoded by LCHO_RS14015 or LCHO_RS14020. KEGG R00749.

Genes: LCHO_RS19705, LCHO_RS14015, LCHO_RS14020, LCHO_RS14505, LCHO_RS14235, LCHO_RS14465, LCHO_RS16795, LCHO_RS03750, LCHO_RS21170, LCHO_RS17935, LCHO_RS19525, LCHO_RS18990, LCHO_RS03080, LCHO_RS09680, LCHO_RS16070

Subsystem: Glycerophospholipid metabolism